One subsystem of Lactobacillus rhamnosus strain 4B15 (Tjmoutinho/Lactobacillus), a genome-scale metabolic model of Lacticaseibacillus rhamnosus: 14 reactions and 3 genes.
The model file names no subsystems; reactions are grouped by the subsystem or pathway that their identifiers have in BiGG, VMH, KEGG or MetaCyc, so a group may be only a fragment of its pathway.

1. L-Glutamate:tRNA(Glu) ligase (AMP-forming), EC 6.1.1.17, 6.1.1.24
   ATP + L-Glutamate + tRNA-Glu => PPi + AMP + H+ + L-Glutamyl-tRNA-Glu  (cytosol)
   Genes: 47715_._288_._peg_._2116

2. Coproporphyrinogen:oxygen oxidoreductase(decarboxylating), EC 1.3.3.3
   O2 + 2 H+ + CoproporphyrinogenIII <=> 2 H2O + 2 CO2 + ProtoporphyrinogenIX  (cytosol)
   Genes: 47715_._288_._peg_._2872

3. protoheme ferro-lyase (protoporphyrin-forming), EC 4.99.1.1
   Protoporphyrin + Fe2+ <=> Heme + 2 H+  (cytosol)
   Genes: 47715_._288_._peg_._2476

4. ATP:cobinamide Cobeta-adenosyltransferase, EC 2.5.1.17
   ATP + H+ + Cobinamide => Triphosphate + Adenosyl cobinamide  (cytosol)

5. Adenosyl cobinamide kinase, EC 2.7.1.156
   ATP + Adenosyl cobinamide => ADP + H+ + Adenosyl cobinamide phosphate  (cytosol)

6. Adenosyl cobinamide phosphate guanyltransferase, EC 2.7.7.62
   GTP + Adenosyl cobinamide phosphate => PPi + H+ + Adenosylcobinamide-GDP  (cytosol)

7. Adenosylcobalamin 5'-phosphate synthase, EC 2.7.8.26
   alpha-Ribazole + Adenosylcobinamide-GDP => H+ + GMP + Calomide  (cytosol)

8. Protoporphyrinogen-IX:oxygen oxidoreductase, EC 1.3.3.4
   6 H2O + 2 Protoporphyrin => 3 O2 + 2 ProtoporphyrinogenIX  (cytosol)

9. Uroporphyrinogen-III carboxy-lyase, EC 4.1.1.37
   4 CO2 + CoproporphyrinogenIII => 4 H+ + UroporphyrinogenIII  (cytosol)

10. S-Adenosyl-L-methionine:uroporphyrin-III C-methyltransferase, EC 2.1.1.107
   2 S-Adenosyl-L-methionine + UroporphyrinogenIII => 2 S-Adenosyl-homocysteine + H+ + Precorrin 2  (cytosol)

11. S-Adenosyl-L-methionine:uroporphyrin-III C-methyltransferase, EC 1.3.1.76
   NAD + Precorrin 2 => NADH + 2 H+ + Sirohydrochlorin  (cytosol)

12. S-Adenosyl-L-methionine:uroporphyrin-III C-methyltransferase, EC 4.99.1.4
   Sirohydrochlorin + Fe2+ => 2 H+ + Siroheme  (cytosol)

13. Nicotinate-nucleotide:dimethylbenzimidazole phospho-D-ribosyltransferase, EC 2.4.2.21
   Nicotinate ribonucleotide + Dimethylbenzimidazole => H+ + Niacin + alpha-Ribazole 5'-phosphate  (cytosol)

14. alpha-ribazole 5-phosphate phosphatase, EC 3.1.3.73
   H2O + alpha-Ribazole 5'-phosphate => Phosphate + alpha-Ribazole  (cytosol)

Genes: 47715_._288_._peg_._2116, 47715_._288_._peg_._2872, 47715_._288_._peg_._2476

Subsystem: Porphyrin and chlorophyll metabolism